One subsystem of Path2Models BMID000000140471, a genome-scale metabolic model of Cyanothece sp. (strain PCC 7822): 10 reactions and 13 genes.
The model assigns no subsystems; reactions are grouped by the KEGG pathway of their KEGG reaction, so a group may be only a fragment of its pathway. Arrows are two-way because the pipeline did not curate directions.

- (6R)-5,10-methylenetetrahydrofolate + H2O + glycine <=> L-serine + (6S)-5,6,7,8-tetrahydrofolate in the intracellular. 5,10-Methylenetetrahydrofolate:glycine hydroxymethyltransferase (EC 2.1.2.1), encoded by Cyan7822_1465 or Cyan7822_2665 or MetaCyc_GJAC_1486_MONOMER.
- H2O + gamma-Glutamyl-beta-cyanoalanine <=> H(+) + 3-cyano-L-alaninate + L-glutamate in the intracellular. (5-Glutamyl)-peptide:amino-acid 5-glutamyltransferase (EC 2.3.2.2), encoded by Cyan7822_2190 or Cyan7822_2486.
- H2O + gamma-glutamyl-beta-aminopropiononitrile <=> β-aminopropionitrile + L-glutamate in the intracellular. gamma-Glutamyl-beta-aminopropiononitrile amidohydrolase (EC 2.3.2.2), encoded by Cyan7822_2190 or Cyan7822_2486.
- H2O + linamarin <=> beta-D-glucose + 2-hydroxy-2-methylpropanenitrile in the intracellular. RXN-5341.c (EC 3.2.1.21), encoded by Cyan7822_0729.
- beta-D-glucose + (2R)-2-hydroxy-2-methylbutanenitrile <=> lotaustralin + H2O in the intracellular. RXN-9674.c (EC 3.2.1.21), encoded by Cyan7822_0729.
- H2O + dhurrin <=> beta-D-glucose + (S)-4-hydroxymandelonitrile in the intracellular. RXN-9588.c (EC 3.2.1.-, 3.2.1.21), encoded by Cyan7822_0729.
- H2O + (R)-amygdalin <=> (R)-prunasin + D-glucopyranose in the intracellular. amygdalin beta-glucosidase (EC 3.2.1.117, 3.2.1.21), encoded by Cyan7822_0729.
- H2O + (R)-prunasin <=> mandelonitrile + D-glucopyranose in the intracellular. (R)-Prunasin beta-D-glucohydrolase (EC 3.2.1.118, 3.2.1.21), encoded by Cyan7822_0729.
- NH4(+) + L-aspartate(1-) <=> L-asparagine zwitterion + H2O in the intracellular. L-Asparagine amidohydrolase (EC 3.5.1.1, 3.5.1.38, 3.5.5.4), encoded by Cyan7822_0059 or Cyan7822_0741 or Cyan7822_6490 or Cyan7822_6493 or MetaCyc_GJAC_59_MONOMER.
- H(+) + diphosphate(3-) + AMP + L-asparagine zwitterion <=> NH4(+) + ATP + L-aspartate(1-) in the intracellular. L-aspartate:ammonia ligase (AMP-forming) (EC 6.3.1.1, 6.3.5.4), encoded by Cyan7822_0059 or Cyan7822_0741 or Cyan7822_6490 or Cyan7822_6493 or MetaCyc_GJAC_6537_MONOMER or MetaCyc_GJAC_6540_MONOMER.

Genes: Cyan7822_0059, Cyan7822_0741, Cyan7822_6490, Cyan7822_6493, MetaCyc_GJAC_59_MONOMER, Cyan7822_1465, Cyan7822_2665, MetaCyc_GJAC_1486_MONOMER, Cyan7822_2190, Cyan7822_2486, Cyan7822_0729, MetaCyc_GJAC_6537_MONOMER, MetaCyc_GJAC_6540_MONOMER

Subsystem: Cyanoamino acid metabolism